Cardiolipin Biosynthesis CL(18:4(6Z,9Z,12Z,15Z)/20:5(5Z,8Z,11Z,14Z,17Z)/20:2(11Z,14Z)/22:5(4Z,7Z,10Z,13Z,16Z)) (PW304078)

Organism: Mus musculus
Category: Metabolic
Propagated by homology from PW222046

Summary:
Cardiolipin (CL) is an important component of the inner mitochondrial membrane where it constitutes about 20% of the total lipid composition. It is essential for the optimal function of numerous enzymes that are involved in mitochondrial energy metabolism (Wikipedia). Cardiolipin biosynthesis occurs mainly in the mitochondria, but there also exists an alternative synthesis route for CDP-diacylglycerol that takes place in the endoplasmic reticulum. This second route may supplement this pathway. All membrane-localized enzymes are coloured dark green in the image. First, dihydroxyacetone phosphate (or glycerone phosphate) from glycolysis is used by the cytosolic enzyme glycerol-3-phosphate dehydrogenase [NAD(+)] to synthesize sn-glycerol 3-phosphate. Second, the mitochondrial outer membrane enzyme glycerol-3-phosphate acyltransferase esterifies an acyl-group to the sn-1 position of sn-glycerol 3-phosphate to form 1-acyl-sn-glycerol 3-phosphate (lysophosphatidic acid or LPA). Third, the enzyme 1-acyl-sn-glycerol-3-phosphate acyltransferase converts LPA into phosphatidic acid (PA or 1,2-diacyl-sn-glycerol 3-phosphate) by esterifying an acyl-group to the sn-2 position of the glycerol backbone. PA is then transferred to the inner mitochondrial membrane to continue cardiolipin synthesis. Fourth, magnesium-dependent phosphatidate cytidylyltransferase catalyzes the conversion of PA into CDP-diacylglycerol. Fifth, CDP-diacylglycerol--glycerol-3-phosphate 3-phosphatidyltransferase synthesizes phosphatidylglycerophosphate (PGP). Sixth, phosphatidylglycerophosphatase and protein-tyrosine phosphatase dephosphorylates PGP to form phosphatidylglycerol (PG). Last, cardiolipin synthase catalyzes the synthesis of cardiolipin by transferring a phosphatidyl group from a second CDP-diacylglycerol to PG. It requires a divalent metal cation cofactor.

Reactions among these elements:
1. Dihydroxyacetone phosphate + NADH => Glycerol 3-phosphate + NAD; catalyst: Glycerol-3-phosphate dehydrogenase [NAD(+)], cytoplasmic (Gpd1)
2. Stearidonoyl-CoA + Glycerol 3-phosphate => Coenzyme A + LysoPA(18:4(6Z,9Z,12Z,15Z)/0:0); catalyst: Glycerol-3-phosphate acyltransferase (Gpam)
3. LysoPA(18:4(6Z,9Z,12Z,15Z)/0:0) + Eicosapentaenoyl-CoA => Coenzyme A + PA(18:4(6Z,9Z,12Z,15Z)/20:5(5Z,8Z,11Z,14Z,17Z)); catalyst: 1-Acyl-sn-glycerol-3-phosphate acyltransferase epsilon

Proteins:
Glycerol-3-phosphate dehydrogenase [NAD(+)], cytoplasmic (Gpd1, P13707); Glycerol-3-phosphate dehydrogenase [NAD(+)], cytoplasmic (Gpd1, Q5DTS5); 1-Acyl-sn-glycerol-3-phosphate acyltransferase epsilon (Agpat5, Q9D1E8); 1-acyl-sn-glycerol-3-phosphate acyltransferase epsilon (Agpat5, Q8CGN6); Phosphatidate cytidylyltransferase 2 (Cds2, Q99L43); Phosphatidate cytidylyltransferase 2 (Cds2, Q6NSU1); CDP-diacylglycerol--glycerol-3-phosphate 3-phosphatidyltransferase, mitochondrial (Pgs1, Q8BHF7); CDP-diacylglycerol--glycerol-3-phosphate 3-phosphatidyltransferase, mitochondrial (Pgs1, Q8R4R7); Phosphatidylglycerophosphatase and protein-tyrosine phosphatase 1 (Ptpmt1, Q66GT5); Phosphatidylglycerophosphatase and protein-tyrosine phosphatase 1 (Ptpmt1, Q9D622); Glycerol-3-phosphate acyltransferase; Cardiolipin synthase

Genes in the diagram:
Gpam, Crls1

Metabolites:
Coenzyme A; Cytidine monophosphate; Cytidine triphosphate; Dihydroxyacetone phosphate; Eicosapentaenoyl-CoA; Glycerol 3-phosphate; Hydrogen Ion; LysoPA(18:4(6Z,9Z,12Z,15Z)/0:0); NAD; NADH; PA(18:4(6Z,9Z,12Z,15Z)/20:5(5Z,8Z,11Z,14Z,17Z)); PG(16:0/16:0); Phosphate; Pyrophosphate; Stearidonoyl-CoA; Water